AGORA2 Pseudomonas aeruginosa 19BR: O-glycan degradation
Organism: Pseudomonas aeruginosa 19BR
5 reactions and 2 genes.
Reactions are grouped by the subsystem they have in other AGORA2 strains.

1. GD1b synthase
   CMP-N-acetyl-beta-neuraminate(2-) + ganglioside GM1 <-> CMP + GD1b + H+  (cytoplasm)
   Genes: IAI_RS0123090

2. GD2 synthase
   N-Acetyl-D-galactosaminyl-1,4-beta-N-acetylneuraminyl-2,3-alpha-D- galactosyl-1,4-beta-D-glucosylceramide + CMP-N-acetyl-beta-neuraminate(2-) <-> CMP + GD2 + H+  (cytoplasm)
   Genes: IAI_RS0123090

3. GQ1 synthase
   CMP-N-acetyl-beta-neuraminate(2-) + GT1a <-> CMP + GQ1 + H+  (cytoplasm)
   Genes: IAI_RS0123090

4. GT1b synthase
   CMP-N-acetyl-beta-neuraminate(2-) + N-acetylneuraminosyl-D-galactosyl-N-acetyl-D-galactosaminyl-(N-acetylneuraminosyl)-D-galactosyl-D-glucosylceramide dianion <-> CMP + GT1b + H+  (cytoplasm)
   Genes: IAI_RS0123090

5. Sialidase, Cytosol (Neu2)
   GT1b + H2O -> N-acetylneuraminate + GD1b  (cytoplasm)
   Genes: WP_019726082.1
   MetaNetX MNXR85310

Genes: IAI_RS0123090, WP_019726082.1